One subsystem of Lactobacillus plantarum strain BLS41 (Tjmoutinho/Lactobacillus), a genome-scale metabolic model of Lactiplantibacillus plantarum: 18 reactions and 22 genes.
The model file names no subsystems; reactions are grouped by the subsystem or pathway that their identifiers have in BiGG, VMH, KEGG or MetaCyc, so a group may be only a fragment of its pathway.

- Acetyl-CoA + L-Serine => CoA + O-Acetyl-L-serine in the cytosol. acetyl-CoA:L-serine O-acetyltransferase (EC 2.3.1.30), encoded by 1590_._468_._peg_._2172.
- H2O + 5-Methylthioadenosine <=> Adenine + 5-Methylthio-D-ribose in the cytosol. Methylthioadenosine methylthioribohydrolase (EC 3.2.2.16, 3.2.2.9), encoded by 1590_._468_._peg_._768 and 1590_._468_._peg_._768.
- H2O + S-Adenosyl-homocysteine <=> Adenine + S-Ribosylhomocysteine in the cytosol. S-Adenosyl-L-homocysteine homocysteinylribohydrolase (EC 3.2.2.9), encoded by 1590_._468_._peg_._768 and 1590_._468_._peg_._768.
- H2O + L-Cysteine => NH3 + Pyruvate + H+ + H2S in the cytosol. L-Cysteine hydrogen-sulfide-lyase (deaminating; pyruvate-forming) (EC 4.1.99.1, 4.4.1.1, 4.4.1.28), encoded by 1590_._468_._peg_._2173.
- H2S + O-Succinyl-L-homoserine => Succinate + Homocysteine in the cytosol. O4-succinyl-L-homoserine:hydrogen sulfide S-(3-amino-3-carboxypropyl)transferase (EC 2.5.1.-, 2.5.1.48), encoded by 1590_._468_._peg_._1067.
- S-Adenosyl-L-methionine + Homocysteine => S-Adenosyl-homocysteine + L-Methionine + H+ in the cytosol. S-Adenosyl-L-methionine:L-homocysteine S-methyltransferase (EC 2.1.1.10), encoded by 1590_._468_._peg_._3053.
- H2O + S-Adenosyl-homocysteine <=> Homocysteine + Adenosine in the cytosol. S-Adenosyl-L-homocysteine hydrolase (EC 3.3.1.1), encoded by 1590_._468_._peg_._274.
- Homocysteine + 5-Methyltetrahydropteroyltri-L-glutamate <=> L-Methionine + Tetrahydropteroyltri-L-glutamate in the cytosol. 5-Methyltetrahydropteroyltri-L-glutamate:L-homocysteine S-methyltransferase (EC 2.1.1.14), encoded by 1590_._468_._peg_._22 or 1590_._468_._peg_._442.
- H2O + ATP + L-Methionine => Phosphate + PPi + S-Adenosyl-L-methionine + H+ in the cytosol. ATP:L-methionine S-adenosyltransferase (EC 2.5.1.6), encoded by 1590_._468_._peg_._3056.
- L-Glutamate + 4-methylthio 2-oxobutyrate <=> 2-Oxoglutarate + L-Methionine in the cytosol. 2-keto-4-methylthiobutyrate transamination (EC 2.6.1.5, 2.6.1.57), encoded by 1590_._468_._peg_._2260.
- Homocysteine + 5-Methyltetrahydrofolate => L-Methionine + Tetrahydrofolate in the cytosol. 5-Methyltetrahydrofolate:L-homocysteine S-methyltransferase (EC 2.1.1.13), no gene assigned.
- H2S + O-Acetyl-L-homoserine => Acetate + Homocysteine in the cytosol. O-acetyl-L-homoserine:hydrogen sulfide S-(3-amino-3-carboxypropyl)transferase (EC 2.5.1.49, 4.2.99.10), encoded by 1590_._468_._peg_._1067.
- L-Cysteine + O-Acetyl-L-homoserine <=> Acetate + H+ + Cystathionine in the cytosol. O-Acetyl-L-homoserine succinate-lyase (adding cysteine) (EC 2.5.1.48), encoded by 1590_._468_._peg_._1136.
- Acetyl-CoA + L-Homoserine => CoA + O-Acetyl-L-homoserine in the cytosol. Acetyl-CoA:L-homoserine O-acetyltransferase (EC 2.3.1.31), encoded by 1590_._468_._peg_._2414.
- H2S2O3 + O-Acetyl-L-homoserine + trdrd => Acetate + H+ + Sulfite + Homocysteine + trdox in the cytosol. O-acetyl-L-homoserine acetate-lyase (L-homocysteine forming), encoded by 1590_._468_._peg_._1067.
- NAD + 3-Mercaptolactate <=> NADH + H+ + Mercaptopyruvate in the cytosol. 3-Mercaptolactate:NAD+ oxidoreductase (EC 1.1.1.27), encoded by 1590_._468_._peg_._2270 or 1590_._468_._peg_._2424 or 1590_._468_._peg_._2859 or 1590_._468_._peg_._3010 or 1590_._468_._peg_._3300 or 1590_._468_._peg_._3301 or 1590_._468_._peg_._3302 or 1590_._468_._peg_._3348 or 1590_._468_._peg_._914.
- Succinyl-CoA + L-Homoserine => CoA + O-Succinyl-L-homoserine in the cytosol. Succinyl-CoA:L-homoserine O-succinyltransferase (EC 2.3.1.46), encoded by 1590_._468_._peg_._1068.
- H2O + O-Succinyl-L-homoserine => NH3 + Succinate + H+ + 2-Oxobutyrate in the cytosol. O-Succinyl-L-homoserine succinate-lyase (deaminating; 2-oxobutanoate-forming) (EC 2.5.1.48, 4.3.1.-), encoded by 1590_._468_._peg_._1136.

Genes: 1590_._468_._peg_._2172, 1590_._468_._peg_._768, 1590_._468_._peg_._3053, 1590_._468_._peg_._1067, 1590_._468_._peg_._22, 1590_._468_._peg_._442, 1590_._468_._peg_._2173, 1590_._468_._peg_._3056, 1590_._468_._peg_._1136, 1590_._468_._peg_._2414, 1590_._468_._peg_._2270, 1590_._468_._peg_._2424, 1590_._468_._peg_._2859, 1590_._468_._peg_._3010, 1590_._468_._peg_._3300, 1590_._468_._peg_._3301, 1590_._468_._peg_._3302, 1590_._468_._peg_._3348, 1590_._468_._peg_._914, 1590_._468_._peg_._2260, 1590_._468_._peg_._274, 1590_._468_._peg_._1068

Subsystem: Cysteine and methionine metabolism